Transport [c, m] in Saccharomyces cerevisiae S288C
Subsystem of Model Exported from COBRA Toolbox (hongzhonglu/yeast_GEM_multi_omics_analysis), a genome-scale metabolic model of Saccharomyces cerevisiae S288C. It holds 109 reactions and 26 genes.

- 2-oxoadipic acid (s_0177) + 2-oxoglutarate (s_0180) <=> 2-oxoadipic acid (s_0176) + 2-oxoglutarate (s_0182) in the cytoplasm. 2-oxoadipate and 2-oxoglutarate transport, encoded by ODC2 or ODC1.
- 2-oxoglutarate (s_0180) + citrate (s_0524) <=> 2-oxoglutarate (s_0182) + citrate (s_0522) in the cytoplasm. AKG transporter, mitochonrial, encoded by YHM2.
- (S)-malate (s_0068) + citrate (s_0522) <=> (S)-malate (s_0066) + citrate (s_0524) in the cytoplasm. citrate transport, encoded by CTP1.
- citrate (s_0522) + phosphoenolpyruvate (s_1361) <=> citrate (s_0524) + phosphoenolpyruvate (s_1360) in the cytoplasm. citrate transport, encoded by CTP1.
- 3-hexaprenyl-4,5-dihydroxybenzoic acid (s_0212) <=> 3-hexaprenyl-4,5-dihydroxybenzoic acid (s_0213) in the cytoplasm. 3-hexaprenyl-4,5-dihydroxybenzoate transport, no gene assigned.
- ADP (s_0394) + ATP (s_0437) <=> ADP (s_0397) + ATP (s_0434) in the cytoplasm. ADP/ATP transporter, encoded by PET9 or AAC3 or AAC1.
- coenzyme A (s_0529) => coenzyme A (s_0532) in the cytoplasm. coenzyme A transport, encoded by LEU5.
- (R)-lactate (s_0025) + H+ (s_0794) => (R)-lactate (s_0027) + H+ (s_0799) in the cytoplasm. D-lactate transport, no gene assigned.
- (R)-lactate (s_0025) + pyruvate (s_1401) <=> (R)-lactate (s_0027) + pyruvate (s_1399) in the cytoplasm. D-lactate/pyruvate antiport, no gene assigned.
- H+ (s_0794) + pyruvate (s_1399) => H+ (s_0799) + pyruvate (s_1401) in the cytoplasm. pyruvate transport, encoded by (MPC1 and MPC3) or (MPC1 and MPC2).
- iron(2+) (s_0924) => iron(2+) (s_0926) in the cytoplasm. iron (II) transport, encoded by MRS3 or MRS4.
- isopentenyl diphosphate (s_0943) <=> isopentenyl diphosphate (s_0945) in the cytoplasm. isopentenyl diphosphate transport, no gene assigned.
- L-glutamate (s_0991) => L-glutamate (s_0993) in the cytoplasm. L-glutamate transport, encoded by AGC1.
- NAD (s_1198) => NAD (s_1200) in the cytoplasm. NAD transport, encoded by YEA6 or YIA6.
- dAMP (s_0585) + NAD (s_1198) => dAMP (s_0584) + NAD (s_1200) in the cytoplasm. NAD transport, encoded by YIA6.
- AMP (s_0424) + NAD (s_1198) => AMP (s_0423) + NAD (s_1200) in the cytoplasm. NAD transport, encoded by YIA6.
- dGMP (s_0616) + NAD (s_1198) => dGMP (s_0615) + NAD (s_1200) in the cytoplasm. NAD transport, encoded by YIA6.
- H+ (s_0794) + ornithine (s_1268) => H+ (s_0799) + ornithine (s_1266) in the cytoplasm. ornithine transport, encoded by ORT1.
- H+ (s_0794) + oxaloacetate (s_1271) => H+ (s_0799) + oxaloacetate (s_1273) in the cytoplasm. oxaloacetate transport, encoded by OAC1.
- pentaprenyl diphosphate (s_1311) <=> pentaprenyl diphosphate (s_1313) in the cytoplasm. pentaprenyl diphosphate transport, no gene assigned.
- H+ (s_0794) + phosphate (s_1322) => H+ (s_0799) + phosphate (s_1326) in the cytoplasm. phosphate transport, encoded by PIC2 or MIR1.
- S-adenosyl-L-methionine (s_1416) <=> S-adenosyl-L-methionine (s_1419) in the cytoplasm. S-adenosyl-L-methionine transport, encoded by PET8.
- fumarate (s_0727) + succinate (s_1458) => fumarate (s_0725) + succinate (s_1460) in the cytoplasm. succinate-fumarate transport, encoded by SFC1.
- 7-phospho-2-dehydro-3-deoxy-D-arabino-heptonic acid (s_0349) <=> 7-phospho-2-dehydro-3-deoxy-D-arabino-heptonic acid (s_0350) in the cytoplasm. 2-dehydro-3-deoxy-D-arabino-heptonate7-phohsphate transport, no gene assigned.
- 2-dehydropantoate (s_0149) <=> 2-dehydropantoate (s_0150) in the cytoplasm. 2-dehydropantoate transport, no gene assigned.
- 2-isopropylmalate (s_0162) <=> 2-isopropylmalate (s_0164) in the cytoplasm. 2-isopropylmalate transport, encoded by OAC1.
- 2-methylbutanol (s_0169) <=> 2-methylbutanol (s_0171) in the cytoplasm. 2-methyl-1-butanol transport, no gene assigned.
- 2-methylbutanal (s_0166) <=> 2-methylbutanal (s_0168) in the cytoplasm. 2-methylbutanal transport, no gene assigned.
- isobutyraldehyde (s_0937) <=> isobutyraldehyde (s_0939) in the cytoplasm. 2-methylpropanal transport, no gene assigned.
- 2-oxobutanoate (s_0178) <=> 2-oxobutanoate (s_0179) in the cytoplasm. 2-oxobutanoate transporter, encoded by AQR1 or JEN1.
- 2-phenylethanol (s_0187) <=> 2-phenylethanol (s_0185) in the cytoplasm. 2-phenylethanol transport, no gene assigned.
- (2S)-2-isopropyl-3-oxosuccinate (s_0010) <=> (2S)-2-isopropyl-3-oxosuccinate (s_0011) in the cytoplasm. 3-carboxy-4-methyl-2-oxopentanoate transport, no gene assigned.
- (S)-3-methyl-2-oxopentanoate (s_0056) <=> (S)-3-methyl-2-oxopentanoate (s_0060) in the cytoplasm. 3-methyl-2-oxopentanoate transport, no gene assigned.
- 3-methylbutanal (s_0234) <=> 3-methylbutanal (s_0236) in the cytoplasm. 3-methylbutanal transport, no gene assigned. MetaNetX ID curated (PR #220)
- 3-hexaprenyl-4-hydroxybenzoic acid (s_0215) <=> 3-hexaprenyl-4-hydroxybenzoic acid (s_0216) in the cytoplasm. 3-octaprenyl-4-hydroxybenzoate transport, no gene assigned.
- 4-aminobenzoate (s_0271) <=> 4-aminobenzoate (s_0273) in the cytoplasm. 4-aminobenzoate transport, no gene assigned.
- 4-aminobutanal (s_0274) <=> 4-aminobutanal (s_0275) in the cytoplasm. 4-aminobutanal transport, no gene assigned.
- gamma-aminobutyrate (s_0734) <=> gamma-aminobutyrate (s_0738) in the cytoplasm. 4-aminobutyrate transport, no gene assigned.
- 4-hydroxy-2-oxoglutarate (s_0282) <=> 4-hydroxy-2-oxoglutarate (s_0283) in the cytoplasm. 4-hydroxy-2-oxoglutarate transport, no gene assigned.
- 4-hydroxybenzoate (s_0286) <=> 4-hydroxybenzoate (s_0287) in the cytoplasm. 4-hydroxybenzoate transport, no gene assigned.
- 5-aminolevulinate (s_0315) <=> 5-aminolevulinate (s_0317) in the cytoplasm. 5-aminolevulinate transport, no gene assigned.
- acetaldehyde (s_0361) <=> acetaldehyde (s_0359) in the cytoplasm. acetaldehyde transport, no gene assigned.
- adenine (s_0383) <=> adenine (s_0385) in the cytoplasm. adenine transport, no gene assigned.
- L-asparagine (s_0969) => L-asparagine (s_0971) in the cytoplasm. asparagine transport, encoded by GNP1.
- carbon dioxide (s_0456) <=> carbon dioxide (s_0460) in the cytoplasm. CO2 transport, no gene assigned.
- D-erythrose 4-phosphate (s_0551) <=> D-erythrose 4-phosphate (s_0552) in the cytoplasm. D-erythrose 4-phosphate transport, no gene assigned.
- 7,8-dihydroneopterin (s_0343) <=> 7,8-dihydroneopterin (s_0344) in the cytoplasm. dhnpt transport, no gene assigned.
- dihydrofolic acid (s_0625) <=> dihydrofolic acid (s_0626) in the cytoplasm. dihydrofolate transport, no gene assigned.
- 7,8-dihydropteroate (s_0347) <=> 7,8-dihydropteroate (s_0348) in the cytoplasm. dihydropteroate transport, no gene assigned. MetaNetX ID curated (PR #220)
- dihydroxyacetone phosphate (s_0632) <=> dihydroxyacetone phosphate (s_0629) in the cytoplasm. dihydroxyacetone phosphate transport, no gene assigned.
- ethanol (s_0680) <=> ethanol (s_0682) in the cytoplasm. ethanol transport, mitochondrial, no gene assigned.
- farnesyl diphosphate (s_0190) <=> farnesyl diphosphate (s_0191) in the cytoplasm. farnesyl diphosphate transport, no gene assigned.
- formate (s_0724) => formate (s_0722) in the cytoplasm. formate transport, no gene assigned.
- glycerol 3-phosphate (s_0767) <=> glycerol 3-phosphate (s_0770) in the cytoplasm. glycerol-3-phosphate shuttle, no gene assigned.
- L-glycine (s_1003) <=> L-glycine (s_1005) in the cytoplasm. glycine transport, encoded by YMC1.
- glycolaldehyde (s_0775) <=> glycolaldehyde (s_0777) in the cytoplasm. glycoaldehyde transport, no gene assigned.
- guanine (s_0787) <=> guanine (s_0789) in the cytoplasm. guanine transport, no gene assigned.
- guanosine (s_0790) => guanosine (s_0792) in the cytoplasm. guanosine transport, no gene assigned.
- 3-hydroxy-3-methylglutaryl-CoA (s_0218) <=> 3-hydroxy-3-methylglutaryl-CoA (s_0221) in the cytoplasm. hydroxymethylglutaryl-CoA transport, no gene assigned.
- indol-3-ylacetaldehyde (s_0850) <=> indol-3-ylacetaldehyde (s_0852) in the cytoplasm. indole-3-acetaldehyde transport, no gene assigned.
- indole-3-acetate (s_0853) <=> indole-3-acetate (s_0854) in the cytoplasm. indole-3-acetate transport, no gene assigned.
- isoamylol (s_0929) <=> isoamylol (s_0931) in the cytoplasm. isoamyl alcohol transport, no gene assigned.
- isobutanol (s_0932) <=> isobutanol (s_0934) in the cytoplasm. isobutyl alcohol transport, no gene assigned.
- L-alanine (s_0957) => L-alanine (s_0955) in the cytoplasm. L-alanine transport, no gene assigned.
- erythro-4-hydroxy-L-glutamic acid (s_0677) <=> erythro-4-hydroxy-L-glutamic acid (s_0678) in the cytoplasm. L-erythro-4-hydroxyglutamate transport, no gene assigned.
- L-isoleucine (s_1018) => L-isoleucine (s_1016) in the cytoplasm. L-isoleucine transport, no gene assigned.
- L-proline (s_1035) <=> L-proline (s_1037) in the cytoplasm. L-proline transport, no gene assigned.
- L-methionine (s_1031) => L-methionine (s_1029) in the cytoplasm. methionine transport, encoded by GNP1.
- ammonium (s_0419) <=> ammonium (s_0421) in the cytoplasm. NH3 transport, no gene assigned.
- oxygen (s_1275) <=> oxygen (s_1278) in the cytoplasm. O2 transport, no gene assigned.
- pantetheine 4'-phosphate (s_1307) <=> pantetheine 4'-phosphate (s_1308) in the cytoplasm. panthetheine 4'-phosphate transport, no gene assigned.
- phenylacetaldehyde (s_1318) <=> phenylacetaldehyde (s_1320) in the cytoplasm. phenylacetaldehyde transport, no gene assigned.
- L-phenylalanine (s_1032) => L-phenylalanine (s_1034) in the cytoplasm. phenylalanine transport, no gene assigned.
- protoporphyrinogen (s_1384) <=> protoporphyrinogen (s_1385) in the cytoplasm. protoporphyrinogen IX transport, no gene assigned.
- PRPP (s_1386) <=> PRPP (s_1387) in the cytoplasm. PRPP transport, no gene assigned.
- diphosphate (s_0633) <=> diphosphate (s_0636) in the cytoplasm. pyrophosphate transport, no gene assigned.
- quinolinate (s_1403) <=> quinolinate (s_1404) in the cytoplasm. quinolinate transport, no gene assigned.
- riboflavin (s_1405) => riboflavin (s_1407) in the cytoplasm. riboflavin transport, no gene assigned.
- S-adenosyl-L-homocysteine (s_1413) <=> S-adenosyl-L-homocysteine (s_1415) in the cytoplasm. S-adenosyl-L-homocysteine transport, no gene assigned.
- L-serine (s_1039) <=> L-serine (s_1042) in the cytoplasm. serine transport, encoded by GNP1.
- L-threonine (s_1045) => L-threonine (s_1047) in the cytoplasm. threonine transport, encoded by GNP1.
- L-tryptophan (s_1048) => L-tryptophan (s_1050) in the cytoplasm. tryptophan transport, no gene assigned.
- tryptophol (s_1529) <=> tryptophol (s_1531) in the cytoplasm. tryptophol transport, no gene assigned.
- L-tyrosine (s_1051) => L-tyrosine (s_1053) in the cytoplasm. tyrosine transport, no gene assigned.
- L-valine (s_1056) <=> L-valine (s_1058) in the cytoplasm. valine transport, no gene assigned.
- H2O (s_0803) <=> H2O (s_0807) in the cytoplasm. water diffusion, no gene assigned.
- H+ (s_0794) => H+ (s_0799) in the cytoplasm. proton leak, no gene assigned.
- heme a (s_0811) <=> heme a (s_3714) in the cytoplasm. heme a transport, no gene assigned.
- N-acetyl-L-glutamate (s_4173) <=> N-acetyl-L-glutamate (s_1192) in the cytoplasm. N-acetyl-L-glutamate transport, no gene assigned. added after the Biolog update (PR #149); N-acetyl-L-glutamate_N Source
- H+ (s_0794) + nicotinate (s_1219) <=> H+ (s_0799) + nicotinate (s_1221) in the cytoplasm. nicotinate transport, no gene assigned.
- ATP + H2O + propionyl-CoA => ADP + H+ + phosphate + propionyl-CoA in the cytoplasm. propionyl-CoA transport, no gene assigned. added after Gapfilling (PR #185); unknown transporter
- oleate (s_1260) <=> oleate (s_3677) in the cytoplasm. oleate transport, no gene assigned.
- L-glutamine (s_0999) <=> L-glutamine (s_3755) in the cytoplasm. L-glutamine transport, no gene assigned.
- O-acetyl-L-serine (s_1234) <=> O-acetyl-L-serine (s_3905) in the cytoplasm. O-acetyl-L-serine transport, no gene assigned.
- hydrogen sulfide (s_0841) <=> hydrogen sulfide (s_3906) in the cytoplasm. hydrogen sulfide transport, no gene assigned.
- H+ (s_0794) + L-cysteinylglycine (s_0983) <=> H+ (s_0799) + L-cysteinylglycine (s_3925) in the cytoplasm. L-cysteinylglycine transport, no gene assigned.
- thiosulfate (s_4113) <=> thiosulfate (s_4010) in the cytoplasm. thiosulfate transport, no gene assigned.
- sulphite (s_1469) <=> sulphite (s_4011) in the cytoplasm. sulphite transport, no gene assigned.
- ethyl hexanoate (s_4212) <=> ethyl hexanoate (s_4221) in the cytoplasm. ethyl hexanoate transport, mitochondrial, no gene assigned. added for FA ester pathways (PR #190)
- ethyl octanoate (s_4214) <=> ethyl octanoate (s_4222) in the cytoplasm. ethyl octanoate transport, mitochondrial, no gene assigned. added for FA ester pathways (PR #190)
- ethyl butanoate (s_4216) <=> ethyl butanoate (s_4223) in the cytoplasm. ethyl butanoate transport, mitochondrial, no gene assigned. added for FA ester pathways (PR #190)
- hexyl acetate (s_4218) => hexyl acetate (s_4224) in the cytoplasm. hexyl acetate transport, mitochondrial, no gene assigned. added for FA ester pathways (PR #190)
- ethyl decanoate (s_4220) => ethyl decanoate (s_4225) in the cytoplasm. ethyl decanoate transport, mitochondrial, no gene assigned. added for FA ester pathways (PR #190)
- ethyl acetate (s_4231) => ethyl acetate (s_0685) in the cytoplasm. ethyl acetate transport, mitochondrial, no gene assigned. added for FA ester pathways (PR #190)
- propanol (s_4235) <=> propanol (s_4233) in the cytoplasm. 1-propyl alcohol transport, mitochondrial, no gene assigned. added for FA ester pathways (PR #190)
- methionol (s_4241) <=> methionol (s_4239) in the cytoplasm. methionol transport, mitochondrial, no gene assigned. added for FA ester pathways (PR #190)
- tyrosol (s_4247) <=> tyrosol (s_4245) in the cytoplasm. tyrosol transport, mitochondrial, no gene assigned. added for FA ester pathways (PR #190)
- ethyl propionate (s_4253) <=> ethyl propionate (s_4261) in the cytoplasm. ethyl propionate transport, mitochondrial, no gene assigned. added for FA ester pathways (PR #190)
- H+ (s_0794) + polyphosphate (s_4018) <=> H+ (s_0799) + polyphosphate (s_4291) in the cytoplasm. polyphosphate transport, c-m, no gene assigned. Volatile esters and polyphosphate curation (PR #337)